2-Oxocarboxylic acid metabolism - Fretibacterium fastidiosum
KEGG pathway sbr01210
Organism: Fretibacterium fastidiosum (Prokaryotes > Bacteria > Synergistota > Fretibacterium)
Genes are placed on KEGG's reference pathway by orthology. The organism may not use every step.
Only part of this genome's gene assignments is listed here.
Class: Pathway map

[Pyruvate oxidation, pyruvate => acetyl-CoA (module M00307, complete in this genome)]
Step 1: Pyruvate + Thiamin diphosphate => 2-(alpha-Hydroxyethyl)thiamine diphosphate. Reaction R00014.
Step 2: 2-(alpha-Hydroxyethyl)thiamine diphosphate + Enzyme N6-(lipoyl)lysine => [Dihydrolipoyllysine-residue acetyltransferase] S-acetyldihydrolipoyllysine + Thiamin diphosphate. Reaction R03270.
Step 3: [Dihydrolipoyllysine-residue acetyltransferase] S-acetyldihydrolipoyllysine => Acetyl-CoA + Enzyme N6-(dihydrolipoyl)lysine. Reaction R02569.
  Alternative to steps 1-3: Pyruvate => Acetyl-CoA. Pyruvate + CoA + NAD+ <=> Acetyl-CoA + CO2 + NADH + H+ (R00209, EC 1.2.1.104). Catalysed by dihydrolipoyl dehydrogenase: SY1_22540. Alternatively: 2 Reduced ferredoxin + Acetyl-CoA + CO2 + 2 H+ <=> 2 Oxidized ferredoxin + Pyruvate + CoA (R01196, EC 1.2.7.1, 1.2.7.11). Catalysed by 2-oxoglutarate/2-oxoacid ferredoxin oxidoreductase subunit alpha: SY1_13290, SY1_19370; 2-oxoglutarate/2-oxoacid ferredoxin oxidoreductase subunit beta: SY1_13300, SY1_19380; pyruvate-ferredoxin/flavodoxin oxidoreductase: SY1_12610. Alternatively: Pyruvate + CoA + Oxidized flavodoxin <=> Acetyl-CoA + CO2 + Reduced flavodoxin (R10866, EC 1.2.8.1). Catalysed by pyruvate-ferredoxin/flavodoxin oxidoreductase: SY1_12610.
Step 4: Enzyme N6-(dihydrolipoyl)lysine => Enzyme N6-(lipoyl)lysine. Enzyme N6-(dihydrolipoyl)lysine + NAD+ <=> Enzyme N6-(lipoyl)lysine + NADH + H+ (R07618, EC 1.8.1.4). Catalysed by dihydrolipoyl dehydrogenase: SY1_22540.

[Further reactions]
  3-Methyl-2-oxobutanoic acid <=> L-Valine. L-Valine + 2-Oxoglutarate <=> 3-Methyl-2-oxobutanoic acid + L-Glutamate (R01214, EC 2.6.1.42). Catalysed by branched-chain amino acid aminotransferase: SY1_18380.
  (S)-3-Methyl-2-oxopentanoic acid <=> L-Isoleucine. L-Isoleucine + 2-Oxoglutarate <=> (S)-3-Methyl-2-oxopentanoic acid + L-Glutamate (R02199, EC 2.6.1.42). Catalysed by branched-chain amino acid aminotransferase: SY1_18380.
  L-Aspartate => 4-Phospho-L-aspartate. ATP + L-Aspartate <=> ADP + 4-Phospho-L-aspartate (R00480, EC 2.7.2.4). Catalysed by aspartate kinase: SY1_24140.
  4-Phospho-L-aspartate => L-Aspartate 4-semialdehyde. L-Aspartate 4-semialdehyde + Orthophosphate + NADP+ <=> 4-Phospho-L-aspartate + NADPH + H+ (R02291, EC 1.2.1.11). Catalysed by aspartate-semialdehyde dehydrogenase: SY1_24160.
  2-Oxoglutarate => Succinyl-CoA. 2 Reduced ferredoxin + Succinyl-CoA + CO2 + 2 H+ <=> 2 Oxidized ferredoxin + 2-Oxoglutarate + CoA (R01197, EC 1.2.7.11, 1.2.7.3). Catalysed by 2-oxoglutarate/2-oxoacid ferredoxin oxidoreductase subunit alpha: SY1_13290, SY1_19370; 2-oxoglutarate/2-oxoacid ferredoxin oxidoreductase subunit beta: SY1_13300, SY1_19380; 2-oxoglutarate ferredoxin oxidoreductase subunit delta: SY1_19360; 2-oxoglutarate ferredoxin oxidoreductase subunit gamma: SY1_19390.
  2-Oxoglutarate => Succinyl-CoA. 2-Oxoglutarate + CoA + NAD+ <=> Succinyl-CoA + CO2 + NADH + H+ (R08549, EC 1.2.1.105). Catalysed by dihydrolipoyl dehydrogenase: SY1_22540.
  2-Oxoadipate => Glutaryl-CoA. 2-Oxoadipate + CoA + NAD+ <=> Glutaryl-CoA + CO2 + NADH + H+ (R01933, EC 1.2.1.-). Catalysed by dihydrolipoyl dehydrogenase: SY1_22540.
  3-Methyl-2-oxobutanoic acid => 2-Methylpropanoyl-CoA. 3-Methyl-2-oxobutanoic acid + CoA + NAD+ <=> 2-Methylpropanoyl-CoA + CO2 + NADH + H+ (R01210, EC 1.2.1.25). Catalysed by dihydrolipoyl dehydrogenase: SY1_22540.
  2-Oxobutanoate <=> (S)-2-Aminobutanoate. (S)-2-Aminobutanoate + 2-Oxoglutarate <=> 2-Oxobutanoate + L-Glutamate (R10991, EC 2.6.1.42). Catalysed by branched-chain amino acid aminotransferase: SY1_18380.
  (S)-3-Methyl-2-oxopentanoic acid => (S)-2-Methylbutanoyl-CoA. (S)-3-Methyl-2-oxopentanoic acid + CoA + NAD+ <=> (S)-2-Methylbutanoyl-CoA + CO2 + NADH + H+ (R03171, EC 1.2.1.25). Catalysed by dihydrolipoyl dehydrogenase: SY1_22540.
  4-Methyl-2-oxopentanoate <=> L-Leucine. L-Leucine + 2-Oxoglutarate <=> 4-Methyl-2-oxopentanoate + L-Glutamate (R01090, EC 2.6.1.42). Catalysed by branched-chain amino acid aminotransferase: SY1_18380.
  4-Methyl-2-oxopentanoate => 3-Methylbutanoyl-CoA. 4-Methyl-2-oxopentanoate + CoA + NAD+ <=> 3-Methylbutanoyl-CoA + CO2 + NADH + H+ (R01651, EC 1.2.1.25). Catalysed by dihydrolipoyl dehydrogenase: SY1_22540.
  Links 2-Oxo-5-methylthiopentanoic acid and Homomethionine. 2-Oxo-5-methylthiopentanoic acid + L-Amino acid <=> Homomethionine + 2-Oxo acid (R08622, EC 2.6.1.-). Catalysed by branched-chain amino acid aminotransferase: SY1_18380.
  Links 2-Oxo-6-methylthiohexanoic acid and Dihomomethionine. 2-Oxo-6-methylthiohexanoic acid + L-Amino acid <=> Dihomomethionine + 2-Oxo acid (R08626, EC 2.6.1.-). Catalysed by branched-chain amino acid aminotransferase: SY1_18380.

[Modules complete in this genome]
  Pyruvate oxidation, pyruvate => acetyl-CoA (M00307)
